Subdoligranulum_variabile_DSM_15176_fna_assembly_RAST_fbamodel_SEED_model (hzauzqy/Exogenous-Nutrients): Arginine and proline metabolism
Organism: Subdoligranulum variabile DSM 15176
17 reactions and 17 genes.
The model file names no subsystems; reactions are grouped by the subsystem or pathway that their identifiers have in BiGG, VMH, KEGG or MetaCyc, so a group may be only a fragment of its pathway.

1. N2-Acetyl-L-ornithine:2-oxoglutarate aminotransferase (rxn01637_c0), EC 2.6.1.11
   2-Oxoglutarate + N-Acetylornithine <=> L-Glutamate + 2-Acetamido-5-oxopentanoate  (cytosol_0)
   Genes: COBRAProtein308 [Subdoligranulum_variabile_DSM_15176.fna_assembly.RAST.CDS.308] or COBRAProtein307 [Subdoligranulum_variabile_DSM_15176.fna_assembly.RAST.CDS.181]

2. ATP:L-glutamate 5-phosphotransferase (rxn00179_c0), EC 2.7.2.11
   ATP + L-Glutamate => ADP + L-Glutamyl 5-phosphate  (cytosol_0)
   Genes: COBRAProtein164 [Subdoligranulum_variabile_DSM_15176.fna_assembly.RAST.CDS.2618]

3. L glutamate 5 semialdehyde NADP plus 5 oxidoreductase phosphorylating (rxn02373_c0), EC 1.2.1.41
   H+ + NADPH + L-Glutamyl 5-phosphate => NADP + Phosphate + L-Glutamate5-semialdehyde  (cytosol_0)
   Genes: COBRAProtein614 [Subdoligranulum_variabile_DSM_15176.fna_assembly.RAST.CDS.2619]

4. L-glutamate 5-semialdehyde dehydratase (spontaneous) (rxn02374_c0)
   L-Glutamate5-semialdehyde => H+ + H2O + 1-Pyrroline-5-carboxylate  (cytosol_0)
   Genes: unknown gene

5. L-Proline:NADP+ 5-oxidoreductase (rxn00931_c0), EC 1.5.1.2
   NADP + L-Proline <=> 2 H+ + NADPH + 1-Pyrroline-5-carboxylate  (cytosol_0)
   Genes: COBRAProtein494 [Subdoligranulum_variabile_DSM_15176.fna_assembly.RAST.CDS.2617]

6. L-Proline:NAD+ 5-oxidoreductase (rxn00929_c0), EC 1.5.1.2
   NAD + L-Proline <=> 2 H+ + NADH + 1-Pyrroline-5-carboxylate  (cytosol_0)
   Genes: COBRAProtein494 [Subdoligranulum_variabile_DSM_15176.fna_assembly.RAST.CDS.2617]

7. Acetyl-CoA:L-glutamate N-acetyltransferase (rxn00192_c0), EC 2.3.1.1
   Acetyl-CoA + L-Glutamate => H+ + CoA + N-Acetyl-L-glutamate  (cytosol_0)
   Genes: COBRAProtein170 [Subdoligranulum_variabile_DSM_15176.fna_assembly.RAST.CDS.179] or COBRAProtein169 [Subdoligranulum_variabile_DSM_15176.fna_assembly.RAST.CDS.1172] or COBRAProtein171 [Subdoligranulum_variabile_DSM_15176.fna_assembly.RAST.CDS.2970]

8. N2-Acetyl-L-ornithine:L-glutamate N-acetyltransferase (rxn01636_c0), EC 2.3.1.35
   L-Glutamate + N-Acetylornithine <=> N-Acetyl-L-glutamate + Ornithine  (cytosol_0)
   Genes: COBRAProtein170 [Subdoligranulum_variabile_DSM_15176.fna_assembly.RAST.CDS.179]

9. Carbamoyl-phosphate:L-ornithine carbamoyltransferase (rxn01019_c0), EC 2.1.3.3
   Ornithine + Carbamoylphosphate => H+ + Phosphate + Citrulline  (cytosol_0)
   Genes: COBRAProtein647 [Subdoligranulum_variabile_DSM_15176.fna_assembly.RAST.CDS.813] or COBRAProtein646 [Subdoligranulum_variabile_DSM_15176.fna_assembly.RAST.CDS.182]

10. ATP:N-acetyl-L-glutamate 5-phosphotransferase (rxn01917_c0), EC 2.7.2.8
   ATP + N-Acetyl-L-glutamate <=> ADP + n-acetylglutamyl-phosphate  (cytosol_0)
   Genes: COBRAProtein456 [Subdoligranulum_variabile_DSM_15176.fna_assembly.RAST.CDS.180]

11. N acetyl L glutamate 5 semialdehyde NADP plus 5 oxidoreductase phosphrylating (rxn02465_c0), EC 1.2.1.38
   H+ + NADPH + n-acetylglutamyl-phosphate => NADP + Phosphate + 2-Acetamido-5-oxopentanoate  (cytosol_0)
   Genes: COBRAProtein638 [Subdoligranulum_variabile_DSM_15176.fna_assembly.RAST.CDS.178]

12. L arginine carboxy lyase agmatine forming (rxn00405_c0), EC 4.1.1.19
   H+ + L-Arginine => CO2 + Agmatine  (cytosol_0)
   Genes: COBRAProtein356 [Subdoligranulum_variabile_DSM_15176.fna_assembly.RAST.CDS.438]

13. Agmatine amidinohydrolase (rxn00858_c0), EC 3.5.3.11
   H2O + Agmatine => Putrescine + Urea  (cytosol_0)
   Genes: COBRAProtein562 [Subdoligranulum_variabile_DSM_15176.fna_assembly.RAST.CDS.440]

14. carboxyspermidine NADP plus oxidoreductase (rxn15947_c0), EC 1.5.1.-, 1.5.1.43
   H+ + NADPH + L-Aspartate4-semialdehyde + Putrescine <=> NADP + H2O + (2S)-2-amino-5-[(3-aminopropyl)amino]pentanoate  (cytosol_0)
   Genes: COBRAProtein658 [Subdoligranulum_variabile_DSM_15176.fna_assembly.RAST.CDS.441]

15. carboxyspermidine carboxy-lyase (spermidine-forming) (rxn15949_c0), EC 4.1.1.-, 4.1.1.96
   H+ + (2S)-2-amino-5-[(3-aminopropyl)amino]pentanoate => CO2 + Spermidine  (cytosol_0)
   Genes: COBRAProtein657 [Subdoligranulum_variabile_DSM_15176.fna_assembly.RAST.CDS.442]

16. 4-Aminobutyraldehyde:NAD+ oxidoreductase (rxn01459_c0), EC 1.2.1.3
   NADP + H2O + 4-Aminobutanal => 2 H+ + NADPH + GABA  (cytosol_0)
   Genes: COBRAProtein18 [Subdoligranulum_variabile_DSM_15176.fna_assembly.RAST.CDS.3125]

17. 4-aminobutanal:NAD+ 1-oxidoreductase (rxn01851_c0), EC 1.2.1.-, 1.2.1.19, 1.2.1.3
   H2O + NAD + 4-Aminobutanal => 2 H+ + NADH + GABA  (cytosol_0)
   Genes: COBRAProtein18 [Subdoligranulum_variabile_DSM_15176.fna_assembly.RAST.CDS.3125]

Genes: COBRAProtein164, COBRAProtein170, COBRAProtein169, COBRAProtein171, COBRAProtein308, COBRAProtein307, COBRAProtein356, COBRAProtein456, COBRAProtein494, COBRAProtein562, COBRAProtein18, COBRAProtein614, COBRAProtein638, COBRAProtein647, COBRAProtein646, COBRAProtein657, COBRAProtein658